# Pantothenate and CoA biosynthesis - Acinetobacter baumannii AB031
KEGG pathway abaa00770
Organism: Acinetobacter baumannii AB031 (Prokaryotes > Bacteria > other Gammaproteobacteria > Acinetobacter)
The steps and any description are KEGG's general ones. This genome's genes are matched to them by orthology.
Class: Metabolism > Metabolism of cofactors and vitamins

Coenzyme A biosynthesis, pantothenate => CoA (module M00120, complete in this genome)
Step 1: Pantothenate => D-4'-Phosphopantothenate. ATP + Pantothenate <=> ADP + D-4'-Phosphopantothenate (R03018, EC 2.7.1.33). Catalysed by type III pantothenate kinase: IX88_05960.
Step 2: D-4'-Phosphopantothenate => (R)-4'-Phosphopantothenoyl-L-cysteine. CTP + D-4'-Phosphopantothenate + L-Cysteine <=> CMP + Diphosphate + (R)-4'-Phosphopantothenoyl-L-cysteine (R04231, EC 6.3.2.5). Catalysed by phosphopantothenoylcysteine decarboxylase / phosphopantothenate---cysteine ligase: IX88_17765.
Step 3: (R)-4'-Phosphopantothenoyl-L-cysteine => Pantetheine 4'-phosphate. (R)-4'-Phosphopantothenoyl-L-cysteine <=> Pantetheine 4'-phosphate + CO2 (R03269, EC 4.1.1.36). Catalysed by phosphopantothenoylcysteine decarboxylase / phosphopantothenate---cysteine ligase: IX88_17765.
Step 4: Pantetheine 4'-phosphate <=> Dephospho-CoA. ATP + Pantetheine 4'-phosphate <=> Diphosphate + Dephospho-CoA (R03035, EC 2.7.7.3). Catalysed by pantetheine-phosphate adenylyltransferase: IX88_06210.
Step 5: Dephospho-CoA => CoA. ATP + Dephospho-CoA <=> ADP + CoA (R00130, EC 2.7.1.24). Catalysed by dephospho-CoA kinase: IX88_03925.

Pantothenate biosynthesis, valine/L-aspartate => pantothenate (module M00119, partly present)
Step 1: L-Valine <=> 3-Methyl-2-oxobutanoic acid. L-Valine + 2-Oxoglutarate <=> 3-Methyl-2-oxobutanoic acid + L-Glutamate (R01214, EC 2.6.1.42). Catalysed by branched-chain amino acid aminotransferase: IX88_17700.
Step 2: 3-Methyl-2-oxobutanoic acid => 2-Dehydropantoate. 5,10-Methylenetetrahydrofolate + 3-Methyl-2-oxobutanoic acid + H2O <=> Tetrahydrofolate + 2-Dehydropantoate (R01226, EC 2.1.2.11). Catalysed by 3-methyl-2-oxobutanoate hydroxymethyltransferase: panB (IX88_05130).
Step 3: 2-Dehydropantoate <=> (R)-Pantoate. Reaction R02472. No gene is listed for this step.
Step 4: New starting compound: L-Aspartate => beta-Alanine. L-Aspartate <=> beta-Alanine + CO2 (R00489, EC 4.1.1.11). Catalysed by aspartate 1-decarboxylase: IX88_06120.
Step 5: (R)-Pantoate + beta-Alanine => Pantothenate. ATP + (R)-Pantoate + beta-Alanine <=> AMP + Diphosphate + Pantothenate (R02473, EC 6.3.2.1). Catalysed by pantoate--beta-alanine ligase: IX88_05135.

Further reactions
Pantetheine 4'-phosphate <=> Dephospho-CoA. Dephospho-CoA + H2O <=> Pantetheine 4'-phosphate + AMP (R03036, EC 3.6.1.9). Catalysed by nucleoside triphosphate diphosphatase: IX88_05110.
CoA + Apo-[acyl-carrier protein] => Acyl-carrier protein + Adenosine 3',5'-bisphosphate. CoA + Apo-[acyl-carrier protein] <=> Adenosine 3',5'-bisphosphate + Acyl-carrier protein (R01625, EC 2.7.8.-). Catalysed by 4'-phosphopantetheinyl transferase: IX88_02900, IX88_04835.
Pyruvate => (S)-2-Acetolactate. (S)-2-Acetolactate + CO2 <=> 2 Pyruvate (R00226, EC 2.2.1.6). Catalysed by acetolactate synthase I/II/III large subunit: IX88_04910, IX88_06795; acetolactate synthase I/III small subunit: IX88_04915.
(S)-2-Acetolactate => (R)-2,3-Dihydroxy-3-methylbutanoate. (R)-2,3-Dihydroxy-3-methylbutanoate + NADP+ <=> (S)-2-Acetolactate + NADPH + H+ (R04439, EC 1.1.1.86). Catalysed by ketol-acid reductoisomerase: IX88_04920.
(R)-2,3-Dihydroxy-3-methylbutanoate => 3-Methyl-2-oxobutanoic acid. (R)-2,3-Dihydroxy-3-methylbutanoate <=> 3-Methyl-2-oxobutanoic acid + H2O (R04441, EC 4.2.1.9). Catalysed by dihydroxy-acid dehydratase: IX88_02070.
Pantetheine => Pantetheine 4'-phosphate. ATP + Pantetheine <=> ADP + Pantetheine 4'-phosphate (R02971, EC 2.7.1.33). Catalysed by type III pantothenate kinase: IX88_05960.
N-((R)-Pantothenoyl)-L-cysteine => (R)-4'-Phosphopantothenoyl-L-cysteine. ATP + N-((R)-Pantothenoyl)-L-cysteine <=> ADP + (R)-4'-Phosphopantothenoyl-L-cysteine (R04391, EC 2.7.1.33). Catalysed by type III pantothenate kinase: IX88_05960.

Modules complete in this genome
Valine/isoleucine biosynthesis, pyruvate => valine / 2-oxobutanoate => isoleucine (M00019)
Coenzyme A biosynthesis, pantothenate => CoA (M00120)
